AGORA 1.03 Bacteroides ovatus ATCC 8483: Purine synthesis
Organism: Bacteroides ovatus ATCC 8483
12 reactions and 12 genes.

reaction | equation | compartment | EC | gene rule | PMID
ADSL1r: adenylsuccinate lyase | N6-(1,2-Dicarboxyethyl)-AMP <=> AMP + Fumarate | cytosol | 4.3.2.2 | 411476.11.peg.1354 | -
ADSL2r: adenylosuccinate lyase | (S)-2-[5-Amino-1-(5-phospho-D-ribosyl)imidazole-4-carboxamido]succinate <=> 5-Amino-1-(5-Phospho-D-ribosyl)imidazole-4-carboxamide + Fumarate | cytosol | 4.3.2.2 | 411476.11.peg.1354 | -
AICART: Phosphoribosylaminoimidazolecarboxamide Formyltransferase | 10-Formyltetrahydrofolate + 5-Amino-1-(5-Phospho-D-ribosyl)imidazole-4-carboxamide <=> 5-Formamido-1-(5-phospho-D-ribosyl)imidazole-4-carboxamide + 5,6,7,8-Tetrahydrofolate | cytosol | 2.1.2.3 | 411476.11.peg.3105 or 411476.11.peg.3231 | -
IMPC: IMP Cyclohydrolase | H2O + IMP <=> 5-Formamido-1-(5-phospho-D-ribosyl)imidazole-4-carboxamide | cytosol | 2.1.2.3, 3.5.4.10 | 411476.11.peg.3105 | -
GLUPRT: Glutamine Phosphoribosyldiphosphate Amidotransferase | L-glutamine + H2O + 5-Phospho-alpha-D-ribose 1-diphosphate => L-glutamate(1-) + Diphosphate + 5-Phospho-beta-D-ribosylamine | cytosol | 2.4.2.14 | 411476.11.peg.3193 or 411476.11.peg.4573 | -
PRAGS: phosphoribosylglycinamide synthetase | ATP + Glycine + 5-Phospho-beta-D-ribosylamine => ADP + N1-(5-Phospho-D-ribosyl)glycinamide + H+ + phosphate | cytosol | - | 411476.11.peg.974 | -
GARFTi: phosphoribosylglycinamide formyltransferase, irreversible | 10-Formyltetrahydrofolate + N1-(5-Phospho-D-ribosyl)glycinamide => N2-Formyl-N1-(5-phospho-D-ribosyl)glycinamide + H+ + 5,6,7,8-Tetrahydrofolate | cytosol | - | 411476.11.peg.158 or 411476.11.peg.2158 | -
PRFGS: Phosphoribosylformylglycinamidine Synthase | ATP + N2-Formyl-N1-(5-phospho-D-ribosyl)glycinamide + L-glutamine + H2O => ADP + 2-(Formamido)-N1-(5-phospho-D-ribosyl)acetamidine + L-glutamate(1-) + H+ + phosphate | cytosol | 6.3.5.3 | 411476.11.peg.3807 | -
PRAIS: phosphoribosylaminoimidazole synthase | ATP + 2-(Formamido)-N1-(5-phospho-D-ribosyl)acetamidine => ADP + 5-amino-1-(5-phospho-D-ribosyl)imidazole + 2 H+ + phosphate | cytosol | 6.3.3.1 | 411476.11.peg.4296 | -
AIRC4: Phosphoribosylaminoimidazole carboxylase | 5-amino-1-(5-phospho-D-ribosyl)imidazole + ATP + Bicarbonate => 5-amino-1-(5-phospho-D-ribosyl)imidazole-4-carboxylate + ADP + H+ + phosphate | cytosol | - | 411476.11.peg.567 | -
PRASCSi: phosphoribosylaminoimidazolesuccinocarboxamide synthase | 5-amino-1-(5-phospho-D-ribosyl)imidazole-4-carboxylate + L-aspartate(1-) + ATP => (S)-2-[5-Amino-1-(5-phospho-D-ribosyl)imidazole-4-carboxamido]succinate + ADP + H+ + phosphate | cytosol | 6.3.2.6 | 411476.11.peg.4305 | -
GART: GAR transformylase-T | ATP + Formate + N1-(5-Phospho-D-ribosyl)glycinamide => ADP + N2-Formyl-N1-(5-phospho-D-ribosyl)glycinamide + H+ + phosphate | cytosol | 2.1.2, 2.1.2.- | 411476.11.peg.158 | -

Genes: 411476.11.peg.1354, 411476.11.peg.3105, 411476.11.peg.3231, 411476.11.peg.567, 411476.11.peg.158, 411476.11.peg.2158, 411476.11.peg.3193, 411476.11.peg.4573, 411476.11.peg.974, 411476.11.peg.4296, 411476.11.peg.4305, 411476.11.peg.3807